AUG15_reduced_model_CF_ZeLa_P2_Bio148 (LewisLabUCSD/iCHO3K): PROTEIN MODIFICATION
Organism: an organism or community that the file does not name
3 reactions and 199 genes.

1. [Protein ADP-Ribosylarginine] Hydrolase
   h2o + protein-omega-n-(adenosine-5'-diphosphate-d-ribosyl)-l-arginine → protein-l-arginine + adpribose c15h21n5o14p2  (cytosol)
   Genes: Adprh

2. Receptor Protein-Tyrosine Kinase
   atp c10h12n5o13p3 + protein-tyrosine → adp c10h12n5o10p2 + protein tyrosine phosphate  (cytosol)
   Genes: Fgr or Matk or Dyrk4 or Btk or Fyn or Clk1 or Insrr or Musk or Map2k3 or Flt4 or Epha3 or Ros1 or Styk1 or Tnk2 or Ltk or Erbb3 or Map2k4 or Tie1 or Fgfr2 or Fgfr3 or Tesk2 or Epha8 or LOC100774072 or Map2k7 or Fgfr1 or Tyro3 or Jak2 or Abl1 or Ptk6 or Hck or Bmx or Flt1 or Csk or Dyrk1b or Tyk2 or Jak3 or Met or Ephb6 or Tesk1 or LOC100771767 or Frk or LOC100774485 or Ttk or Clk4 or Itk or Pdgfrb or LOC100767740 or Epha4 or Tek or Ptk2b or Flt3 or Map2k2 or Dyrk2 or Kdr or Ephb2 or Pdgfra or Epha7 or Tec or Blk or Map2k5 or Igf1r or Ntrk3 or Erbb2 or Lmtk3 or Epha2 or Abl2 or Dyrk3 or Epha5 or Egfr or Epha1 or Fer or Mertk or Ephb1 or Kit or Dyrk1a or Fgfr4 or Jak1 or Ddr2 or Mst1r or Lmtk2 or Syk or Ret or Axl or Spryd3 or Pbk or Ror2 or Ptk2 or Alk or Insr or Peak1 or Tnk1 or Clk2 or Erbb4 or Clk3 or Prag1 or Fes or Csf1r or Ephb3 or Lck or Epha10 or Ror1 or Ephb4 or Src or Ntrk1 or Ddr1 or Lyn

3. Protein-Tyrosine-Phosphate Phosphohydrolase
   h2o + protein tyrosine phosphate → phosphate + protein-tyrosine  (cytosol)
   Genes: Mtmr3 or Ptprz1 or Ptpro or Cdkn3 or Ptprn2 or Dusp9 or Mtmr4 or Ptpn5 or Eya4 or Ptp4a2 or LOC100755361 or Dusp15 or Ssh2 or Dusp4 or Ptpre or Ptpn4 or LOC100757114 or Dusp18 or Dusp19 or Dusp2 or LOC100758361 or Ptpn20 or Dusp5 or Ptpn12 or Ptpn6 or Dusp22 or Cdc14b or Ubash3a or Ptprd or LOC100760949 or Ptpn1 or Dusp3 or Ptprg or Ptpn14 or Dusp26 or Ptprm or Ptprc or Ssh3 or LOC100762307 or Ptpn7 or Ptpn22 or Ptp4a1 or LOC100763249 or Dusp29 or Ptpmt1 or Pten or LOC100764354 or Dusp6 or Ptpn23 or Ptprr or Ptprh or Ptprb or Ptpn3 or Ptprj or Dusp7 or Cdc25b or Ptpn9 or LOC100766206 or Ptprf or Epm2a or Ptpru or Cdc25a or Dusp14 or Styxl2 or Dusp8 or LOC100768982 or Eya2 or Dusp1 or Ptpra or Pgp or Ptprs or Dusp11 or Ptpn11 or Dusp23 or Eya3 or Ptprt or Cdc14a or Eya1 or Ptp4a3 or Ssh1 or Ptpn18 or Cdc25c or Acp1 or Dusp10 or Ptprq or Dusp16 or Dusp12 or LOC103158664 or Ptpn2 or Ptpn21 or LOC113830718 or Dusp28

Genes: Fgr, Matk, Dyrk4, Btk, Fyn, Clk1, Insrr, Musk, Map2k3, Flt4, Epha3, Ros1, Styk1, Tnk2, Ltk, Erbb3, Map2k4, Tie1, Fgfr2, Fgfr3, Tesk2, Epha8, LOC100774072, Map2k7, Fgfr1, Tyro3, Jak2, Abl1, Ptk6, Hck, Bmx, Flt1, Csk, Dyrk1b, Tyk2, Jak3, Met, Ephb6, Tesk1, LOC100771767, Frk, LOC100774485, Ttk, Clk4, Itk, Pdgfrb, LOC100767740, Epha4, Tek, Ptk2b, Flt3, Map2k2, Dyrk2, Kdr, Ephb2, Pdgfra, Epha7, Tec, Blk, Map2k5, Igf1r, Ntrk3, Erbb2, Lmtk3, Epha2, Abl2, Dyrk3, Epha5, Egfr, Epha1, Fer, Mertk, Ephb1, Kit, Dyrk1a, Fgfr4, Jak1, Ddr2, Mst1r, Lmtk2, Syk, Ret, Axl, Spryd3, Pbk, Ror2, Ptk2, Alk, Insr, Peak1, Tnk1, Clk2, Erbb4, Clk3, Prag1, Fes, Csf1r, Ephb3, Lck, Epha10, Ror1, Ephb4, Src, Ntrk1, Ddr1, Lyn, Mtmr3, Ptprz1, Ptpro, Cdkn3, Ptprn2, Dusp9, Mtmr4, Ptpn5, Eya4, Ptp4a2, LOC100755361, Dusp15, Ssh2, Dusp4, Ptpre, Ptpn4, LOC100757114, Dusp18, Dusp19, Dusp2, LOC100758361, Ptpn20, Dusp5, Ptpn12, Ptpn6, Dusp22, Cdc14b, Ubash3a, Ptprd, LOC100760949, Ptpn1, Dusp3, Ptprg, Ptpn14, Dusp26, Ptprm, Ptprc, Ssh3, LOC100762307, Ptpn7, Ptpn22, Ptp4a1, LOC100763249, Dusp29, Ptpmt1, Pten, LOC100764354, Dusp6, Ptpn23, Ptprr, Ptprh, Ptprb, Ptpn3, Ptprj, Dusp7, Cdc25b, Ptpn9, LOC100766206, Ptprf, Epm2a, Ptpru, Cdc25a, Dusp14, Styxl2, Dusp8, LOC100768982, Eya2, Dusp1, Ptpra, Pgp, Ptprs, Dusp11, Ptpn11, Dusp23, Eya3, Ptprt, Cdc14a, Eya1, Ptp4a3, Ssh1, Ptpn18, Cdc25c, Acp1, Dusp10, Ptprq, Dusp16, Dusp12, LOC103158664, Ptpn2, Ptpn21, LOC113830718, Dusp28, Adprh